AGORA2 Staphylococcus epidermidis UC7032: Citric acid cycle
Organism: Staphylococcus epidermidis UC7032
22 reactions and 33 genes.

reaction | equation | compartment | EC | gene rule | PMID
ACONTa: aconitase (half-reaction A, Citrate hydro-lyase) | Citrate <=> cis-Aconitate + H2O | cytosol | 4.2.1.3 | (WP_002457498.1 or L086_RS07955) and unknown gene | -
ACONTb: aconitase (half-reaction B, Isocitrate hydro-lyase) | cis-Aconitate + H2O <=> Isocitrate | cytosol | 4.2.1.3 | (L086_RS07955 or WP_002457498.1) and unknown gene | -
ICDHxi: isocitrate dehydrogenase NAD irreversible | Isocitrate + NAD+ => 2-Oxoglutarate + CO2 + NADH | cytosol | - | - | -
OOR2r: 2-oxoglutarate synthase (rev) | CO2 + Reduced ferredoxin + Succinyl-CoA <=> 2-Oxoglutarate + CoA + Oxidized ferredoxin + H+ | cytosol | 1.2.7.3 | 1327991.3.1670_14.peg or 1327991.3.1671_15.peg | -
r0163c: 2-oxoglutarate dehydrogenase | 2-Oxoglutarate + H+ + Thiamine diphosphate => 3-Carboxy-1-hydroxypropyl-ThPP + CO2 | cytosol | 1.2.4.2 | 1327991.3.193_11.peg or 1327991.3.194_12.peg | -
3CARLPDH: 3-Carboxy-1-hydroxypropyl-ThPP:lipoamide | 3-Carboxy-1-hydroxypropyl-ThPP + lipoamide <=> S-Succinyldihydrolipoamide + Thiamine diphosphate | cytosol | 1.2.4.2 | 1327991.3.193_11.peg or 1327991.3.194_12.peg | -
ICDHy: Isocitrate Dehydrogenase (NADP) | Isocitrate + NADP+ => 2-Oxoglutarate + CO2 + NADPH | cytosol | 1.1.1.42 | 1327991.3.1305_7.peg | -
OAASr: Oxaloacetate synthase, reversible | Citrate + CoA + H+ <=> Acetyl-CoA + H2O + Oxaloacetate | cytosol | 2.3.3.1, 2.3.3.3, 4.1.3.7 | 1327991.3.1304.peg | -
MDH: Malate Dehydrogenase | L-malate + NAD+ <=> H+ + NADH + Oxaloacetate | cytosol | 1.1.1.299, 1.1.1.37 | 1327991.3.89_38.peg | -
OAACLi: ITP oxaloacetate carboxy lyase adding ITP phosphoenolpyruvate forming, irreversible | ITP(3-) + Oxaloacetate => CO2 + IDP(3-) + Phosphoenolpyruvate | cytosol | - | WP_038812953.1 or L086_RS03675 | -
PPCK: phosphoenolpyruvate carboxykinase | ATP + Oxaloacetate => ADP + CO2 + Phosphoenolpyruvate | cytosol | 4.1.1.49 | 1327991.3.1224_20.peg | -
SUCD4: succinate dehyrdogenase | FADH2 + Ubiquinone-8 <=> FAD + Ubiquinol-8 | cytosol | 1.3.99.1 | ((WP_002446213.1 or L086_RS03885) and L086_RS03880) or L086_RS03890 | -
FRD7: fumarate reductase | Fumarate + Ubiquinol-8 => Ubiquinone-8 + Succinate | cytosol | 1.3.99.1 | - | -
SUCD1i: succinate dehydrogenase | FAD + Succinate => FADH2 + Fumarate | cytosol | - | L086_RS03890 and (WP_002446213.1 or L086_RS03885) and L086_RS03880 | -
FUM: Fumarase | Fumarate + H2O <=> L-malate | cytosol | 4.2.1.2 | 1327991.3.2232_36.peg | -
MALFADOi: (S)-Malate:FAD oxidoreductase, irreversible | FAD + L-malate => FADH2 + Oxaloacetate | cytosol | - | L086_RS04370 or L086_RS07020 or WP_002458449.1 or L086_RS06570 or WP_038812616.1 or L086_RS02755 or WP_002458072.1 | -
MDH2: Malate dehydrogenase (ubiquinone 8 as acceptor) | L-malate + Ubiquinone-8 => Oxaloacetate + Ubiquinol-8 | cytosol | 1.1.5.4 | 1327991.3.1453_40.peg or 1327991.3.1792_40.peg or 1327991.3.867_40.peg or 1327991.3.967_40.peg | -
MDH3: Malate dehydrogenase (menaquinone 8 as acceptor) | L-malate + Menaquinone 8 => Menaquinol 8 + Oxaloacetate | cytosol | 1.1.5.4 | 1327991.3.1453_40.peg or 1327991.3.1792_40.peg or 1327991.3.867_40.peg or 1327991.3.967_40.peg | -
SUCDi: succinate dehydrogenase (irreversible) | Ubiquinone-8 + Succinate => Fumarate + Ubiquinol-8 | cytosol | 1.3.5.2 | 1327991.3.1547_32.peg or 1327991.3.1548_27.peg or 1327991.3.1549_28.peg | -
SUCDimq: succinate dehydrogenase (irreversible) (menaquinone8) | Menaquinone 8 + Succinate => Fumarate + Menaquinol 8 | cytosol | - | 1327991.3.1547_32.peg or 1327991.3.1548_27.peg or 1327991.3.1549_28.peg | -
SUCOAS: succinyl-CoA synthetase (ADP-forming) | ATP + CoA + Succinate <=> ADP + phosphate + Succinyl-CoA | cytosol | 6.2.1.5 | 1327991.3.1628_21.peg or 1327991.3.1629_20.peg | -
r0556ci: succinyl-CoA:enzyme N6-(dihydrolipoyl)lysine S-succinyltransferase, irreversible | dihydrolipoamide + Succinyl-CoA => S-Succinyldihydrolipoamide + CoA | cytosol | - | 1327991.3.193_11.peg or 1327991.3.194_12.peg | -

Genes: 1327991.3.193_11.peg, 1327991.3.194_12.peg, WP_002457498.1, L086_RS07955, 1327991.3.2232_36.peg, 1327991.3.1305_7.peg, L086_RS04370, L086_RS07020, WP_002458449.1, L086_RS06570, WP_038812616.1, L086_RS02755, WP_002458072.1, 1327991.3.89_38.peg, 1327991.3.1453_40.peg, 1327991.3.1792_40.peg, 1327991.3.867_40.peg, 1327991.3.967_40.peg, WP_038812953.1, L086_RS03675, 1327991.3.1304.peg, 1327991.3.1670_14.peg, 1327991.3.1671_15.peg, 1327991.3.1224_20.peg, L086_RS03890, WP_002446213.1, L086_RS03885, L086_RS03880, 1327991.3.1547_32.peg, 1327991.3.1548_27.peg, 1327991.3.1549_28.peg, 1327991.3.1628_21.peg, 1327991.3.1629_20.peg